Galactose metabolism in an organism or community that the file does not name
Subsystem of SRR9222053.asm1 (Gibbons-Lab/2021_microbiome_course_data), a genome-scale metabolic model of an organism or community that the file does not name. It holds 6 reactions and 5 genes.
The model file names no subsystems; reactions are grouped by the subsystem or pathway that their identifiers have in BiGG, VMH, KEGG or MetaCyc, so a group may be only a fragment of its pathway.

- CTP + D-Tagatose 6-phosphate -> CDP + H+ + D-Tagatose 1,6-biphosphate in the cytosol. CT6PT, encoded by k141_693_133.
- Beta D-Galactose -> D-Galactose in the cytosol. Aldose 1-epimerase (galactose) (EC 5.1.3.3), encoded by k141_195_33.
- Alpha-D-Galactose 1-phosphate + H+ + UTP <-> Diphosphate + UDPgalactose in the cytosol. Galactose 1 phosphate uridylyltransferase (EC 2.7.7.10, 2.7.7.64), encoded by k141_672_82.
- ITP + D-Tagatose 6-phosphate -> H+ + IDP + D-Tagatose 1,6-biphosphate in the cytosol. IT6PT, encoded by k141_554_23.
- H2O + Raffinose -> D-Galactose + Sucrose in the cytosol. Raffinose galactohydrolase (EC 3.2.1.22), encoded by k141_672_74.
- D-Tagatose 6-phosphate + UTP -> H+ + D-Tagatose 1,6-biphosphate + UDP in the cytosol. UT6PT, encoded by k141_693_133.